blankName (QuantitativeBiology/ai-hackathon-humangem): Fatty acid biosynthesis (unsaturated)
Organism: Homo sapiens
32 reactions and 15 genes.

1. MAR02305, EC 2.3.1.199
   H+ + malonyl-CoA + oleoyl-CoA -> 3-oxo-11-cis-eicosenoyl-CoA + CO2 + CoA  (cytosol)
   Genes: ELOVL5 or ELOVL1 or ELOVL4 or ELOVL3 or ELOVL7 or ELOVL6 or ELOVL2
   Evidence: PMID 10970790
   MetaNetX MNXR103830

2. MAR02307, EC 1.1.1.330
   3-oxo-11-cis-eicosenoyl-CoA + H+ + NADPH -> 3(S)-hydroxy-11-cis-eicosenoyl-CoA + NADP+  (cytosol)
   Genes: HSD17B12
   Evidence: PMID 10970790
   MetaNetX MNXR103833

3. MAR02309, EC 4.2.1.134
   3(S)-hydroxy-11-cis-eicosenoyl-CoA -> H2O + trans,cis-2,11-eicosadienoyl-CoA  (cytosol)
   Genes: HACD3 or HIGD2A or HACD1 or HACD4 or HACD2
   Evidence: PMID 10970790
   MetaNetX MNXR103834

4. MAR02311, EC 1.3.1.93
   H+ + NADPH + trans,cis-2,11-eicosadienoyl-CoA -> (11Z)-eicosenoyl-CoA + NADP+  (cytosol)
   Genes: TECR or TECRL
   Evidence: PMID 10970790
   MetaNetX MNXR103835

5. MAR02315, EC 2.3.1.199
   (11Z)-eicosenoyl-CoA + H+ + malonyl-CoA -> 3-oxo-13cis-docosenoyl-CoA + CO2 + CoA  (cytosol)
   Genes: ELOVL5 or ELOVL1 or ELOVL4 or ELOVL3 or ELOVL7 or ELOVL6 or ELOVL2
   Evidence: PMID 10970790
   MetaNetX MNXR103831

6. MAR02317, EC 1.1.1.330
   3-oxo-13cis-docosenoyl-CoA + H+ + NADPH -> 3(S)-hydroxy-13-cis-docosenoyl-CoA + NADP+  (cytosol)
   Genes: HSD17B12
   Evidence: PMID 10970790
   MetaNetX MNXR103836

7. MAR02319, EC 4.2.1.134
   3(S)-hydroxy-13-cis-docosenoyl-CoA -> H2O + trans,cis-2,13-docosadienoyl-CoA  (cytosol)
   Genes: HACD3 or HIGD2A or HACD1 or HACD4 or HACD2
   Evidence: PMID 10970790
   MetaNetX MNXR103837

8. MAR02321, EC 1.3.1.93
   H+ + NADPH + trans,cis-2,13-docosadienoyl-CoA -> (13Z)-docosenoyl-CoA + NADP+  (cytosol)
   Genes: TECR or TECRL
   Evidence: PMID 10970790
   MetaNetX MNXR103838

9. MAR02324, EC 2.3.1.199
   (13Z)-docosenoyl-CoA + H+ + malonyl-CoA -> 3-oxo-cis-15-tetracosaenoyl-CoA + CO2 + CoA  (cytosol)
   Genes: ELOVL5 or ELOVL1 or ELOVL4 or ELOVL3 or ELOVL7 or ELOVL6 or ELOVL2
   Evidence: PMID 10970790
   MetaNetX MNXR103832

10. MAR02326, EC 1.1.1.330
   3-oxo-cis-15-tetracosaenoyl-CoA + H+ + NADPH -> 3(S)-hydroxy-cis-15-tetracosaenoyl-CoA + NADP+  (cytosol)
   Genes: HSD17B12
   Evidence: PMID 10970790
   MetaNetX MNXR103840

11. MAR02328, EC 4.2.1.134
   3(S)-hydroxy-cis-15-tetracosaenoyl-CoA -> H2O + trans,cis-2,15-tetracosadienoyl-CoA  (cytosol)
   Genes: HACD3 or HIGD2A or HACD1 or HACD4 or HACD2
   Evidence: PMID 10970790
   MetaNetX MNXR103841

12. MAR02330, EC 1.3.1.93
   H+ + NADPH + trans,cis-2,15-tetracosadienoyl-CoA -> (15Z)-tetracosenoyl-CoA + NADP+  (cytosol)
   Genes: TECR or TECRL
   Evidence: PMID 10970790
   MetaNetX MNXR103842

13. MAR02332, EC 2.3.1.199
   (15Z)-tetracosenoyl-CoA + H+ + malonyl-CoA -> 3-oxo-hexacosenoyl-CoA + CO2 + CoA  (cytosol)
   Genes: ELOVL5 or ELOVL1 or ELOVL4 or ELOVL3 or ELOVL7 or ELOVL6 or ELOVL2
   Evidence: PMID 10970790

14. MAR02334, EC 1.1.1.330
   3-oxo-hexacosenoyl-CoA + H+ + NADPH -> 3(S)-hydroxy-hexacosenoyl-CoA + NADP+  (cytosol)
   Genes: HSD17B12
   Evidence: PMID 10970790

15. MAR02336, EC 4.2.1.134
   3(S)-hydroxy-hexacosenoyl-CoA -> H2O + trans,cis-2,17-hexacosadienoyl-CoA  (cytosol)
   Genes: HACD3 or HIGD2A or HACD1 or HACD4 or HACD2
   Evidence: PMID 10970790

16. MAR02338, EC 1.3.1.93
   H+ + NADPH + trans,cis-2,17-hexacosadienoyl-CoA -> hexacosenoyl-CoA + NADP+  (cytosol)
   Genes: TECR or TECRL
   Evidence: PMID 10970790

17. MAR02342, EC 2.3.1.199
   cis-vaccenoyl-CoA + H+ + malonyl-CoA -> 3-oxo-13-cis-eicosenoyl-CoA + CO2 + CoA  (cytosol)
   Genes: ELOVL5 or ELOVL1 or ELOVL4 or ELOVL3 or ELOVL7 or ELOVL6 or ELOVL2
   Evidence: PMID 10970790

18. MAR02343, EC 1.1.1.330
   3-oxo-13-cis-eicosenoyl-CoA + H+ + NADPH -> 3(S)-hydroxy-13-cis-eicosenoyl-CoA + NADP+  (cytosol)
   Genes: HSD17B12
   Evidence: PMID 10970790

19. MAR02344, EC 4.2.1.134
   3(S)-hydroxy-13-cis-eicosenoyl-CoA -> H2O + trans,cis-2,13-eicosadienoyl-CoA  (cytosol)
   Genes: HACD3 or HIGD2A or HACD1 or HACD4 or HACD2
   Evidence: PMID 10970790

20. MAR02345, EC 1.3.1.93
   H+ + NADPH + trans,cis-2,13-eicosadienoyl-CoA -> (13Z)-eicosenoyl-CoA + NADP+  (cytosol)
   Genes: TECR or TECRL
   Evidence: PMID 10970790

21. MAR02347, EC 2.3.1.199
   (7Z)-octadecenoyl-CoA + H+ + malonyl-CoA -> 3-oxo-9-cis-eicosenoyl-CoA + CO2 + CoA  (cytosol)
   Genes: ELOVL5 or ELOVL1 or ELOVL4 or ELOVL3 or ELOVL7 or ELOVL6 or ELOVL2
   Evidence: PMID 10970790

22. MAR02348, EC 1.1.1.330
   3-oxo-9-cis-eicosenoyl-CoA + H+ + NADPH -> 3(S)-hydroxy-9-cis-eicosenoyl-CoA + NADP+  (cytosol)
   Genes: HSD17B12
   Evidence: PMID 10970790

23. MAR02349, EC 4.2.1.134
   3(S)-hydroxy-9-cis-eicosenoyl-CoA -> H2O + trans,cis-2,9-eicosadienoyl-CoA  (cytosol)
   Genes: HACD3 or HIGD2A or HACD1 or HACD4 or HACD2
   Evidence: PMID 10970790

24. MAR02350, EC 1.3.1.93
   H+ + NADPH + trans,cis-2,9-eicosadienoyl-CoA -> 9-eicosenoyl-CoA + NADP+  (cytosol)
   Genes: TECR or TECRL
   Evidence: PMID 10970790

25. MAR02353, EC 2.3.1.199
   9-eicosenoyl-CoA + H+ + malonyl-CoA -> 3-oxo-11cis-docosenoyl-CoA + CO2 + CoA  (cytosol)
   Genes: ELOVL5 or ELOVL1 or ELOVL4 or ELOVL3 or ELOVL7 or ELOVL6 or ELOVL2
   Evidence: PMID 10970790

26. MAR02354, EC 1.1.1.330
   3-oxo-11cis-docosenoyl-CoA + H+ + NADPH -> 3(S)-hydroxy-11-cis-docosenoyl-CoA + NADP+  (cytosol)
   Genes: HSD17B12
   Evidence: PMID 10970790

27. MAR02355, EC 4.2.1.134
   3(S)-hydroxy-11-cis-docosenoyl-CoA -> H2O + trans,cis-2,11-docosadienoyl-CoA  (cytosol)
   Genes: HACD3 or HIGD2A or HACD1 or HACD4 or HACD2
   Evidence: PMID 10970790

28. MAR02356, EC 1.3.1.93
   H+ + NADPH + trans,cis-2,11-docosadienoyl-CoA -> (11Z)-docosenoyl-CoA + NADP+  (cytosol)
   Genes: TECR or TECRL
   Evidence: PMID 10970790

29. MAR02361, EC 2.3.1.199
   (6Z,9Z)-octadecadienoyl-CoA + H+ + malonyl-CoA -> 3-oxo-eicosadienoyl-CoA + CO2 + CoA  (cytosol)
   Genes: ELOVL5 or ELOVL1 or ELOVL4 or ELOVL3 or ELOVL7 or ELOVL6 or ELOVL2
   Evidence: PMID 10970790

30. MAR02362, EC 1.1.1.330
   3-oxo-eicosadienoyl-CoA + H+ + NADPH -> 3(S)-hydroxy-3-oxo-eicosadienoyl-CoA + NADP+  (cytosol)
   Genes: HSD17B12
   Evidence: PMID 10970790

31. MAR02363, EC 4.2.1.134
   3(S)-hydroxy-3-oxo-eicosadienoyl-CoA -> H2O + trans,cis-2,8,11-eicosatrienoyl-CoA  (cytosol)
   Genes: HACD3 or HIGD2A or HACD1 or HACD4 or HACD2
   Evidence: PMID 10970790

32. MAR02364, EC 1.3.1.93
   H+ + NADPH + trans,cis-2,8,11-eicosatrienoyl-CoA -> (8Z,11Z)-eicosadienoyl-CoA + NADP+  (cytosol)
   Genes: TECR or TECRL
   Evidence: PMID 10970790

Genes: ELOVL5, ELOVL1, ELOVL4, ELOVL3, ELOVL7, ELOVL6, ELOVL2, HSD17B12, HACD3, HIGD2A, HACD1, HACD4, HACD2, TECR, TECRL